Valine, leucine and isoleucine biosynthesis in Sphingobium sp. SYK-6
Subsystem of Path2Models BMID000000140477, a genome-scale metabolic model of Sphingobium sp. SYK-6. It holds 24 reactions and 28 genes.
The model assigns no subsystems; reactions are grouped by the KEGG pathway of their KEGG reaction, so a group may be only a fragment of its pathway. Arrows are two-way because the pipeline did not curate directions.

- H2O + citraconate(2-) <-> D-erythro-3-methylmalate(2-) in the intracellular. R03898 (EC 4.2.1.35), encoded by SLG_16380 or SLG_16400.
- NADH(2-) + CO(2) + 2-oxobutanoate <-> D-erythro-3-methylmalate(2-) + NAD(+) in the intracellular. (2R,3S)-3-methylmalate:NAD+ oxidoreductase (EC 1.1.1.85, 1.1.1.n5), encoded by SLG_25790.
- H(+) + NADH(2-) + NH4(+) + 4-methyl-2-oxopentanoate <-> L-leucine zwitterion + H2O + NAD(+) in the intracellular. L-leucine:NAD+ oxidoreductase (deaminating) (EC 1.4.1.9), encoded by SLG_13460 or SLG_35830.
- 4-methyl-2-oxopentanoate + L-glutamate <-> L-leucine zwitterion + 2-oxoglutarate in the intracellular. L-Leucine:2-oxoglutarate aminotransferase (EC 2.6.1.42, 2.6.1.6, 2.6.1.67), encoded by SLG_35830 or SLG_13460 or MetaCyc_GI2Q_3632_MONOMER.
- 3-methyl-2-oxobutanoate + L-glutamate <-> L-valine zwitterion + 2-oxoglutarate in the intracellular. L-Valine:2-oxoglutarate aminotransferase (EC 2.6.1.42, 2.6.1.6), encoded by SLG_35830 or SLG_13460 or MetaCyc_GI2Q_3632_MONOMER.
- 2-oxoglutarate + L-isoleucine zwitterion <-> (S)-3-methyl-2-oxovalerate + L-glutamate in the intracellular. L-Isoleucine:2-oxoglutarate aminotransferase (EC 2.6.1.42, 2.6.1.67), encoded by SLG_35830 or SLG_13460 or MetaCyc_GI2Q_3632_MONOMER.
- H2O + (S)-3-methyl-2-oxovalerate <-> (2R,3R)-2,3-dihydroxy-3-methylpentanoate in the intracellular. (R)-2,3-Dihydroxy-3-methylpentanoate hydro-lyase (EC 4.2.1.9), encoded by SLG_24490 or SLG_36690 or MetaCyc_GI2Q_2488_MONOMER or MetaCyc_GI2Q_3724_MONOMER.
- H(+) + (R)-3-hydroxy-3-methyl-2-oxopentanoate + NADPH <-> (2R,3R)-2,3-dihydroxy-3-methylpentanoate + NADP(+) in the intracellular. (R)-2,3-Dihydroxy-3-methylpentanoate:NADP+ oxidoreductase (isomerizing) (EC 1.1.1.86), encoded by SLG_20740.
- H(+) + 3-hydroxy-3-methyl-2-oxobutanoate + NADPH <-> NADP(+) + 2,3-dihydroxy-3-methylbutanoate in the intracellular. (R)-2,3-Dihydroxy-3-methylbutanoate:NADP+ oxidoreductase (isomerizing) (EC 1.1.1.86), encoded by SLG_20740.
- 2,3-dihydroxy-3-methylbutanoate <-> H2O + 3-methyl-2-oxobutanoate in the intracellular. 2,3-Dihydroxy-3-methylbutanoate hydro-lyase (EC 4.2.1.9), encoded by SLG_24490 or SLG_36690 or MetaCyc_GI2Q_2488_MONOMER or MetaCyc_GI2Q_3724_MONOMER.
- H2O + acetyl-CoA(4-) + 3-methyl-2-oxobutanoate <-> H(+) + CoA + (2S)-2-isopropylmalate(2-) in the intracellular. acetyl-CoA:3-methyl-2-oxobutanoate C-acetyltransferase (thioester-hydrolysing, carboxymethyl-forming) (EC 2.3.3.13, 4.1.3.12), encoded by SLG_25570 or MetaCyc_GI2Q_2597_MONOMER.
- (2S)-2-isopropylmalate(2-) <-> 2-isopropylmaleate(2-) + H2O in the intracellular. 2-Isopropylmalate hydro-lyase (EC 4.2.1.33), encoded by SLG_16380 or SLG_16400 or MetaCyc_GI2Q_1655_MONOMER or MetaCyc_GI2Q_1657_MONOMER.
- (2R,3S)-3-isopropylmalate(2-) <-> 2-isopropylmaleate(2-) + H2O in the intracellular. 3-Isopropylmalate hydro-lyase (EC 4.2.1.33), encoded by SLG_16380 or SLG_16400 or MetaCyc_GI2Q_1655_MONOMER or MetaCyc_GI2Q_1657_MONOMER.
- H(+) + NADH(2-) + NH4(+) + 3-methyl-2-oxobutanoate <-> L-valine zwitterion + H2O + NAD(+) in the intracellular. L-Valine:NAD+ oxidoreductase(deaminating) (EC 1.4.1.23, 1.4.1.9), encoded by SLG_13460 or SLG_35830.
- H(+) + NADH(2-) + (2S)-2-isopropyl-3-oxosuccinate(2-) <-> NAD(+) + (2R,3S)-3-isopropylmalate(2-) in the intracellular. 3-Isopropylmalate:NAD+ oxidoreductase (EC 1.1.1.85), encoded by SLG_25790.
- H2O + L-isoleucine zwitterion + NAD(+) <-> H(+) + NADH(2-) + NH4(+) + (S)-3-methyl-2-oxovalerate in the intracellular. L-Isoleucine:NAD+ oxidoreductase(deaminating) (EC 1.4.1.9), encoded by SLG_13460 or SLG_35830.
- NH4(+) + 2-oxobutanoate <-> L-threonine zwitterion in the intracellular. L-threonine ammonia-lyase (2-oxobutanoate-forming) (EC 4.3.1.19), encoded by SLG_11820 or SLG_24380 or SLG_25780 or SLG_32560 or MetaCyc_GI2Q_2618_MONOMER or MetaCyc_GI2Q_3304_MONOMER.
- 3-methyl-2-oxobutanoate + L-alanine zwitterion <-> L-valine zwitterion + pyruvate in the intracellular. L-Valine:pyruvate aminotransferase (EC 2.6.1.66), encoded by SLG_13460 or SLG_35830.
- H(+) + 2-oxobutanoate + pyruvate <-> (S)-2-hydroxy-2-ethyl-3-oxobutanoate + CO(2) in the intracellular. pyruvate:2-oxobutanoate acetaldehydetransferase (decarboxylating) (EC 2.2.1.6, 4.1.3.18), encoded by SLG_07830 or SLG_08560 or SLG_20710 or SLG_20730 or SLG_34980 or MetaCyc_GI2Q_2104_MONOMER or MetaCyc_GI2Q_2106_MONOMER.
- (S)-2-hydroxy-2-ethyl-3-oxobutanoate <-> (R)-3-hydroxy-3-methyl-2-oxopentanoate in the intracellular. (S)-2-Aceto-2-hydroxybutanoate:NADP+ oxidoreductase (isomerizing) (EC 1.1.1.86, 5.4.99.3), encoded by SLG_20740.
- H(+) + 2 pyruvate <-> CO(2) + 2-acetyllactate in the intracellular. pyruvate:pyruvate acetaldehydetransferase (decarboxylating) (EC 2.2.1.6, 4.1.3.18), encoded by SLG_07830 or SLG_08560 or SLG_20710 or SLG_20730 or SLG_34980 or MetaCyc_GI2Q_2104_MONOMER or MetaCyc_GI2Q_2106_MONOMER.
- 3-hydroxy-3-methyl-2-oxobutanoate <-> 2-acetyllactate in the intracellular. 2-Acetolactate methylmutase (EC 1.1.1.86, 5.4.99.3), encoded by SLG_20740.
- H(+) + (2S)-2-isopropyl-3-oxosuccinate(2-) <-> CO(2) + 4-methyl-2-oxopentanoate in the intracellular. R01652 (EC 1.1.1.85), encoded by SLG_25790.
- H2O + citraconate(2-) <-> D-citramalate(2-) in the intracellular. (R)-2-Methylmalate hydro-lyase (EC 4.2.1.35), encoded by SLG_16380 or SLG_16400 or MetaCyc_GI2Q_1657_MONOMER.

Genes: SLG_11820, SLG_24380, SLG_25780, SLG_32560, MetaCyc_GI2Q_2618_MONOMER, MetaCyc_GI2Q_3304_MONOMER, SLG_13460, SLG_35830, MetaCyc_GI2Q_3632_MONOMER, SLG_16380, SLG_16400, SLG_25790, SLG_20740, MetaCyc_GI2Q_1655_MONOMER, MetaCyc_GI2Q_1657_MONOMER, SLG_25570, MetaCyc_GI2Q_2597_MONOMER, SLG_24490, SLG_36690, MetaCyc_GI2Q_2488_MONOMER, MetaCyc_GI2Q_3724_MONOMER, SLG_07830, SLG_08560, SLG_20710, SLG_20730, SLG_34980, MetaCyc_GI2Q_2104_MONOMER, MetaCyc_GI2Q_2106_MONOMER